Glycerophospholipid metabolism in Helicobacter pylori NQ4200 (part 2 of 2)
Subsystem of AGORA2 Helicobacter pylori NQ4200, a genome-scale metabolic model of Helicobacter pylori NQ4200, version 2.01. It holds 148 reactions and 33 genes.
Reactions are grouped by the subsystem they have in other AGORA2 strains.

75. anteisopentadecanoyl-CDPdiacylglycerolsn-glycerol-3-phosphate 3-phosphatidyltransferase (PGSAAI15), EC 2.7.8.5
   CDP-1,2-dianteisopentadecanoylglycerol (12-methyl-tetradecanoyl, anteiso-C15) + Glycerol 3-phosphate → CMP + H+ + Phosphatidylglycerophosphate (12-methyl-tetradecanoyl, anteiso-C15)  (cytoplasm)
   Genes: WP_001873081.1 or AYS60_RS01585

76. anteisopentadecanoyl-Phosphatidylglycerophosphate phosphohydrolase (PGPPAI15), EC 3.1.3.27
   H2O + Phosphatidylglycerophosphate (12-methyl-tetradecanoyl, anteiso-C15) → Phosphatidylglycerol (12-methyl-tetradecanoyl, anteiso-C15) + phosphate  (cytoplasm)
   Genes: AYS60_RS03815 or WP_000357233.1

77. anteisopentadecanoyl-CDPdiacylglycerol-serine O-phosphatidyltransferase (PSSAAI15), EC 2.7.8.8
   CDP-1,2-dianteisopentadecanoylglycerol (12-methyl-tetradecanoyl, anteiso-C15) + L-serine → CMP + H+ + Phosphatidylserine (12-methyl-tetradecanoyl, anteiso-C15)  (cytoplasm)
   Genes: AYS60_RS01310 or WP_001122219.1

78. anteisopentadecanoyl-phosphatidylserine decarboxylase (PSDAI15), EC 4.1.1.65
   H+ + Phosphatidylserine (12-methyl-tetradecanoyl, anteiso-C15) → CO2 + Phosphatidylethanolamine (12-methyl-tetradecanoyl, anteiso-C15)  (cytoplasm)
   Genes: WP_000561109.1

79. anteisopentadecanoyl-glycerol-3-phosphate O-acyltransferase (G3PATAI15), EC 2.3.1.15
   fa4coa,Anteiso-C15:0 CoA Anteisopentadecanoyl-CoA + Glycerol 3-phosphate + H+ → 1-anteisopentadecanoyl-sn-glycerol 3-phosphate (12-methyl-tetradecanoyl, anteiso-C15) + CoA  (cytoplasm)
   Genes: WP_001873444.1 or (AYS60_RS06575 and AYS60_RS00465)

80. anteisoheptadecanoyl-1-acylglycerol-3-phosphate O-acyltransferase (ACOAAGPATAI17), EC 2.3.1.51
   1-anteisoheptadecanoyl-sn-glycerol 3-phosphate (14-methyl-hexadecanoyl, anteiso-C17) + fa12coa,Anteiso-C17:0 CoA Anteisoheptadecanoyl-CoA → CoA + 1,2-dianteisoheptadecanoyl-sn-glycerol 3-phosphate (14-methyl-hexadecanoyl, anteiso-C17)  (cytoplasm)
   Genes: WP_000841254.1 or AYS60_RS05950

81. anteisoheptadecanoyl-phosphatidate cytidylyltransferase (DASYNAI17), EC 2.7.7.41
   CTP + H+ + 1,2-dianteisoheptadecanoyl-sn-glycerol 3-phosphate (14-methyl-hexadecanoyl, anteiso-C17) → CDP-1,2-dianteisoheptadecanoylglycerol (14-methyl-hexadecanoyl, anteiso-C17) + Diphosphate  (cytoplasm)
   Genes: AYS60_RS00535 or WP_000656951.1

82. anteisoheptadecanoyl-CDPdiacylglycerolsn-glycerol-3-phosphate 3-phosphatidyltransferase (PGSAAI17), EC 2.7.8.5
   CDP-1,2-dianteisoheptadecanoylglycerol (14-methyl-hexadecanoyl, anteiso-C17) + Glycerol 3-phosphate → CMP + H+ + Phosphatidylglycerophosphate (14-methyl-hexadecanoyl, anteiso-C17)  (cytoplasm)
   Genes: AYS60_RS01585 or WP_001873081.1

83. anteisoheptadecanoyl-Phosphatidylglycerophosphate phosphohydrolase (PGPPAI17), EC 3.1.3.27
   H2O + Phosphatidylglycerophosphate (14-methyl-hexadecanoyl, anteiso-C17) → Phosphatidylglycerol (14-methyl-hexadecanoyl, anteiso-C17) + phosphate  (cytoplasm)
   Genes: AYS60_RS03815 or WP_000357233.1

84. anteisoheptadecanoyl-CDPdiacylglycerol-serine O-phosphatidyltransferase (PSSAAI17), EC 2.7.8.8
   CDP-1,2-dianteisoheptadecanoylglycerol (14-methyl-hexadecanoyl, anteiso-C17) + L-serine → CMP + H+ + Phosphatidylserine (14-methyl-hexadecanoyl, anteiso-C17)  (cytoplasm)
   Genes: AYS60_RS01310 or WP_001122219.1

85. anteisoheptadecanoyl-phosphatidylserine decarboxylase (PSDAI17), EC 4.1.1.65
   H+ + Phosphatidylserine (14-methyl-hexadecanoyl, anteiso-C17) → CO2 + Phosphatidylethanolamine (14-methyl-hexadecanoyl, anteiso-C17)  (cytoplasm)
   Genes: WP_000561109.1

86. anteisoheptadecanoyl-glycerol-3-phosphate O-acyltransferase (G3PATAI17), EC 2.3.1.15
   fa12coa,Anteiso-C17:0 CoA Anteisoheptadecanoyl-CoA + Glycerol 3-phosphate → 1-anteisoheptadecanoyl-sn-glycerol 3-phosphate (14-methyl-hexadecanoyl, anteiso-C17) + CoA  (cytoplasm)
   Genes: WP_001873444.1 or (AYS60_RS06575 and AYS60_RS00465)

87. N-Acyl-L-amino-acid amidohydrolase (ALAAH)
   N-Acyl-L-amino acid + H2O ⇌ R total + H+ + L-2-Amino acid  (cytoplasm)
   Genes: WP_000992418.1

88. 6-carboxyhexanoate-CoA ligase (CHCOAL), EC 6.2.1.14
   ATP + CoA + Pimelate → AMP + Pimeloyl-CoA + Diphosphate  (cytoplasm)

89. Choline dehydrogenase (NADP) (CHOLDH)
   Choline + NADP+ ⇌ betaine aldehyde + H+ + NADPH  (cytoplasm)
   Genes: AYS60_RS02025 or AYS60_RS06905

90. diacylglycerol kinase (n-C12:0) (DAGK120), EC 2.7.1.107
   1,2-Diacyl-sn-glycerol (didodecanoyl, n-C12:0) + ATP → ADP + H+ + 1,2-didodecanoyl-sn-glycerol 3-phosphate  (cytoplasm)
   Genes: WP_001279257.1 or AYS60_RS03635

91. CDP-diacylglycerol synthetase (n-C12:0) (DASYN120), EC 2.7.7.41
   CTP + H+ + 1,2-didodecanoyl-sn-glycerol 3-phosphate → CDP-1,2-didodecanoylglycerol + Diphosphate  (cytoplasm)
   Genes: WP_000656951.1 or AYS60_RS00535

92. CDP-Diacylglycerol pyrophostatase (n-C12:0) (CDAPPA120), EC 3.6.1.26
   CDP-1,2-didodecanoylglycerol + H2O → CMP + 2 H+ + 1,2-didodecanoyl-sn-glycerol 3-phosphate  (cytoplasm)
   Genes: AYS60_RS04475

93. Phosphatidylglycerol synthase (n-C12:0) (PGSA120), EC 2.7.8.5
   CDP-1,2-didodecanoylglycerol + Glycerol 3-phosphate → CMP + H+ + Phosphatidylglycerophosphate (didodecanoyl, n-C12:0)  (cytoplasm)
   Genes: AYS60_RS01585 or WP_001873081.1

94. phosphatidylglycerol phosphate phosphatase (n-C14:0) (PGPP120), EC 3.1.3.27
   H2O + Phosphatidylglycerophosphate (didodecanoyl, n-C12:0) → Phosphatidylglycerol (didodecanoyl, n-C12:0) + phosphate  (cytoplasm)
   Genes: WP_000357233.1 or AYS60_RS03815

95. Phosphatidylserine syntase (n-C12:0) (PSSA120), EC 2.7.8.8
   CDP-1,2-didodecanoylglycerol + L-serine → CMP + H+ + phosphatidylserine (didodecanoyl, n-C12:0)  (cytoplasm)
   Genes: WP_001122219.1 or AYS60_RS01310

96. Phosphatidylserine decarboxylase (n-C12:0) (PSD120), EC 4.1.1.65
   H+ + phosphatidylserine (didodecanoyl, n-C12:0) → CO2 + phosphatidylethanolamine (didodecanoyl, n-C12:0)  (cytoplasm)
   Genes: WP_000561109.1

97. diacylglycerol kinase (n-C14:0) (DAGK140), EC 2.7.1.107
   1,2-Diacyl-sn-glycerol (ditetradecanoyl, n-C14:0) + ATP → ADP + H+ + 1,2-ditetradecanoyl-sn-glycerol 3-phosphate  (cytoplasm)
   Genes: AYS60_RS03635 or WP_001279257.1

98. diacylglycerol kinase (n-C14:1) (DAGK141), EC 2.7.1.107
   1,2-Diacyl-sn-glycerol (ditetradec-7-enoyl, n-C14:1) + ATP → ADP + H+ + 1,2-ditetradec-7-enoyl-sn-glycerol 3-phosphate  (cytoplasm)
   Genes: WP_001279257.1 or AYS60_RS03635

99. CDP-diacylglycerol synthetase (n-C14:1) (DASYN141), EC 2.7.7.41
   CTP + H+ + 1,2-ditetradec-7-enoyl-sn-glycerol 3-phosphate → CDP-1,2-ditetradec-7-enoylglycerol + Diphosphate  (cytoplasm)
   Genes: WP_000656951.1 or AYS60_RS00535

100. CDP-Diacylglycerol pyrophostatase (n-C14:1) (CDAPPA141), EC 3.6.1.26
   CDP-1,2-ditetradec-7-enoylglycerol + H2O → CMP + 2 H+ + 1,2-ditetradec-7-enoyl-sn-glycerol 3-phosphate  (cytoplasm)
   Genes: AYS60_RS04475

101. Phosphatidylglycerol synthase (n-C14:1) (PGSA141), EC 2.7.8.5
   CDP-1,2-ditetradec-7-enoylglycerol + Glycerol 3-phosphate → CMP + H+ + Phosphatidylglycerophosphate (ditetradec-7-enoyl, n-C14:1)  (cytoplasm)
   Genes: WP_001873081.1 or AYS60_RS01585

102. phosphatidylglycerol phosphate phosphatase (n-C14:1) (PGPP141), EC 3.1.3.27
   H2O + Phosphatidylglycerophosphate (ditetradec-7-enoyl, n-C14:1) → Phosphatidylglycerol (ditetradec-7-enoyl, n-C14:1) + phosphate  (cytoplasm)
   Genes: WP_000357233.1 or AYS60_RS03815

103. Phosphatidylserine syntase (n-C14:1) (PSSA141), EC 2.7.8.8
   CDP-1,2-ditetradec-7-enoylglycerol + L-serine → CMP + H+ + phosphatidylserine (ditetradec-7-enoyl, n-C14:1)  (cytoplasm)
   Genes: AYS60_RS01310 or WP_001122219.1

104. Phosphatidylserine decarboxylase (n-C14:1) (PSD141), EC 4.1.1.65
   H+ + phosphatidylserine (ditetradec-7-enoyl, n-C14:1) → CO2 + phosphatidylethanolamine (ditetradec-7-enoyl, n-C14:1)  (cytoplasm)
   Genes: WP_000561109.1

105. diacylglycerol kinase (n-C16:0) (DAGK160), EC 2.7.1.107
   1,2-Diacyl-sn-glycerol (dihexadecanoyl, n-C16:0) + ATP → ADP + H+ + 1,2-dihexadecanoyl-sn-glycerol 3-phosphate  (cytoplasm)
   Genes: WP_001279257.1 or AYS60_RS03635

106. diacylglycerol kinase (n-C16:1) (DAGK161), EC 2.7.1.107
   1,2-Diacyl-sn-glycerol (dihexadec-9-enoyl, n-C16:1) + ATP → ADP + H+ + 1,2-dihexadec-9-enoyl-sn-glycerol 3-phosphate  (cytoplasm)
   Genes: WP_001279257.1 or AYS60_RS03635

107. CDP-diacylglycerol synthetase (n-C16:1) (DASYN161), EC 2.7.7.41
   CTP + H+ + 1,2-dihexadec-9-enoyl-sn-glycerol 3-phosphate → CDP-1,2-dihexadec-9-enoylglycerol + Diphosphate  (cytoplasm)
   Genes: WP_000656951.1 or AYS60_RS00535

108. CDP-Diacylglycerol pyrophostatase (n-C16:1) (CDAPPA161), EC 3.6.1.26
   CDP-1,2-dihexadec-9-enoylglycerol + H2O → CMP + 2 H+ + 1,2-dihexadec-9-enoyl-sn-glycerol 3-phosphate  (cytoplasm)
   Genes: AYS60_RS04475

109. Phosphatidylglycerol synthase (n-C16:1) (PGSA161), EC 2.7.8.5
   CDP-1,2-dihexadec-9-enoylglycerol + Glycerol 3-phosphate → CMP + H+ + Phosphatidylglycerophosphate (dihexadec-9-enoyl, n-C16:1)  (cytoplasm)
   Genes: WP_001873081.1 or AYS60_RS01585

110. phosphatidylglycerol phosphate phosphatase (n-C16:1) (PGPP161), EC 3.1.3.27
   H2O + Phosphatidylglycerophosphate (dihexadec-9-enoyl, n-C16:1) → Phosphatidylglycerol (dihexadec-9-enoyl, n-C16:1) + phosphate  (cytoplasm)
   Genes: AYS60_RS03815 or WP_000357233.1

111. Phosphatidylserine syntase (n-C16:1) (PSSA161), EC 2.7.8.8
   CDP-1,2-dihexadec-9-enoylglycerol + L-serine → CMP + H+ + phosphatidylserine (dihexadec-9-enoyl, n-C16:1)  (cytoplasm)
   Genes: AYS60_RS01310 or WP_001122219.1

112. Phosphatidylserine decarboxylase (n-C16:1) (PSD161), EC 4.1.1.65
   H+ + phosphatidylserine (dihexadec-9-enoyl, n-C16:1) → CO2 + phosphatidylethanolamine (dihexadec-9enoyl, n-C16:1)  (cytoplasm)
   Genes: WP_000561109.1

113. diacylglycerol kinase (n-C18:0) (DAGK180), EC 2.7.1.107
   1,2-Diacyl-sn-glycerol (dioctadecanoyl, n-C18:0) + ATP → ADP + H+ + 1,2-dioctadecanoyl-sn-glycerol 3-phosphate  (cytoplasm)
   Genes: AYS60_RS03635 or WP_001279257.1

114. diacylglycerol kinase (n-C18:1) (DAGK181), EC 2.7.1.107
   1,2-Diacyl-sn-glycerol (dioctadec-11-enoyl, n-C18:1) + ATP → ADP + H+ + 1,2-dioctadec-11-enoyl-sn-glycerol 3-phosphate  (cytoplasm)
   Genes: WP_001279257.1 or AYS60_RS03635

115. CDP-diacylglycerol synthetase (n-C18:1) (DASYN181), EC 2.7.7.41
   CTP + H+ + 1,2-dioctadec-11-enoyl-sn-glycerol 3-phosphate → CDP-1,2-dioctadec-11-enoylglycerol + Diphosphate  (cytoplasm)
   Genes: AYS60_RS00535 or WP_000656951.1

116. CDP-Diacylglycerol pyrophostatase (n-C18:1) (CDAPPA181), EC 3.6.1.26
   CDP-1,2-dioctadec-11-enoylglycerol + H2O → CMP + 2 H+ + 1,2-dioctadec-11-enoyl-sn-glycerol 3-phosphate  (cytoplasm)
   Genes: AYS60_RS04475

117. Phosphatidylglycerol synthase (n-C18:1) (PGSA181), EC 2.7.8.5
   CDP-1,2-dioctadec-11-enoylglycerol + Glycerol 3-phosphate → CMP + H+ + Phosphatidylglycerophosphate (dioctadec-11-enoyl, n-C18:1)  (cytoplasm)
   Genes: AYS60_RS01585 or WP_001873081.1

118. phosphatidylglycerol phosphate phosphatase (n-C18:1) (PGPP181), EC 3.1.3.27
   H2O + Phosphatidylglycerophosphate (dioctadec-11-enoyl, n-C18:1) → Phosphatidylglycerol (dioctadec-11-enoyl, n-C18:1) + phosphate  (cytoplasm)
   Genes: AYS60_RS03815 or WP_000357233.1

119. Phosphatidylserine syntase (n-C18:1) (PSSA181), EC 2.7.8.8
   CDP-1,2-dioctadec-11-enoylglycerol + L-serine → CMP + H+ + phosphatidylserine (dioctadec-11-enoyl, n-C18:1)  (cytoplasm)
   Genes: AYS60_RS01310 or WP_001122219.1

120. Phosphatidylserine decarboxylase (n-C18:1) (PSD181), EC 4.1.1.65
   H+ + phosphatidylserine (dioctadec-11-enoyl, n-C18:1) → CO2 + phosphatidylethanolamine (dioctadec-11-enoyl, n-C18:1)  (cytoplasm)
   Genes: WP_000561109.1

121. Ethanolamine-Phosphate Cytidylyltransferase (EPCTX), EC 2.7.7.14
   (2-Aminoethyl)phosphonate + CTP + H+ → CMP-2-aminoethylphosphonate + Diphosphate  (cytoplasm)
   Genes: AYS60_RS05895

122. glycerol-3-phosphate acyltransferase (C12:0) (G3PAT120), EC 2.3.1.15
   Dodecanoyl-ACP (n-C12:0ACP) + Glycerol 3-phosphate → 1-acyl-sn-glycerol 3-phosphate(2-) + acyl carrier protein  (cytoplasm)
   Genes: WP_001873444.1 or (AYS60_RS00465 and AYS60_RS06575)

123. 1-tetradecanoyl-sn-glycerol 3-phosphate O-acyltransferase (n-C12:0) (AGPAT120), EC 2.3.1.51
   1-acyl-sn-glycerol 3-phosphate(2-) + Dodecanoyl-ACP (n-C12:0ACP) → acyl carrier protein + 1,2-didodecanoyl-sn-glycerol 3-phosphate  (cytoplasm)
   Genes: WP_000841254.1 or AYS60_RS05950

124. glycerol-3-phosphate acyltransferase (C14:0) (G3PAT140), EC 2.3.1.15
   Glycerol 3-phosphate + Myristoyl-ACP (n-C14:0ACP) → 1-tetradecanoyl-sn-glycerol 3-phosphate + acyl carrier protein  (cytoplasm)
   Genes: WP_001873444.1 or (AYS60_RS06575 and AYS60_RS00465)

125. 1-tetradecanoyl-sn-glycerol 3-phosphate O-acyltransferase (n-C14:0) (AGPAT140), EC 2.3.1.51
   1-tetradecanoyl-sn-glycerol 3-phosphate + Myristoyl-ACP (n-C14:0ACP) → acyl carrier protein + 1,2-ditetradecanoyl-sn-glycerol 3-phosphate  (cytoplasm)
   Genes: AYS60_RS05950 or WP_000841254.1

126. glycerol-3-phosphate acyltransferase (C14:1) (G3PAT141), EC 2.3.1.15
   Glycerol 3-phosphate + cis-tetradec-7-enoyl-[acyl-carrier protein] (n-C14:1) → 1-tetradec-7-enoyl-sn-glycerol 3-phosphate + acyl carrier protein  (cytoplasm)
   Genes: WP_001873444.1 or (AYS60_RS06575 and AYS60_RS00465)

127. 1-tetradec-7-enoyl-sn-glycerol 3-phosphate O-acyltransferase (n-C14:1) (AGPAT141), EC 2.3.1.51
   1-tetradec-7-enoyl-sn-glycerol 3-phosphate + cis-tetradec-7-enoyl-[acyl-carrier protein] (n-C14:1) → acyl carrier protein + 1,2-ditetradec-7-enoyl-sn-glycerol 3-phosphate  (cytoplasm)
   Genes: WP_000841254.1 or AYS60_RS05950

128. glycerol-3-phosphate acyltransferase (C16:0) (G3PAT160), EC 2.3.1.15
   Glycerol 3-phosphate + Palmitoyl-ACP (n-C16:0ACP) → 1-hexadecanoyl-sn-glycerol 3-phosphate + acyl carrier protein  (cytoplasm)
   Genes: WP_001873444.1 or (AYS60_RS06575 and AYS60_RS00465)

129. 1-hexadecanoyl-sn-glycerol 3-phosphate O-acyltransferase (n-C16:0) (AGPAT160), EC 2.3.1.51
   1-hexadecanoyl-sn-glycerol 3-phosphate + Palmitoyl-ACP (n-C16:0ACP) → acyl carrier protein + 1,2-dihexadecanoyl-sn-glycerol 3-phosphate  (cytoplasm)
   Genes: WP_000841254.1 or AYS60_RS05950

130. glycerol-3-phosphate acyltransferase (C16:1) (G3PAT161), EC 2.3.1.15
   Glycerol 3-phosphate + cis-hexadec-9-enoyl-[acyl-carrier protein] (n-C16:1) → 1-hexadec-9-enoyl-sn-glycerol 3-phosphate + acyl carrier protein  (cytoplasm)
   Genes: WP_001873444.1 or (AYS60_RS06575 and AYS60_RS00465)

131. 1-hexadec-7-enoyl-sn-glycerol 3-phosphate O-acyltransferase (n-C16:1) (AGPAT161), EC 2.3.1.51
   1-hexadec-9-enoyl-sn-glycerol 3-phosphate + cis-hexadec-9-enoyl-[acyl-carrier protein] (n-C16:1) → acyl carrier protein + 1,2-dihexadec-9-enoyl-sn-glycerol 3-phosphate  (cytoplasm)
   Genes: WP_000841254.1 or AYS60_RS05950

132. glycerol-3-phosphate acyltransferase (C18:0) (G3PAT180), EC 2.3.1.15
   Glycerol 3-phosphate + Octadecanoyl-ACP (n-C18:0ACP) → 1-octadecanoyl-sn-glycerol 3-phosphate + acyl carrier protein  (cytoplasm)
   Genes: WP_001873444.1 or (AYS60_RS00465 and AYS60_RS06575)

133. 1-octadecanoyl-sn-glycerol 3-phosphate O-acyltransferase (n-C18:0) (AGPAT180), EC 2.3.1.51
   1-octadecanoyl-sn-glycerol 3-phosphate + Octadecanoyl-ACP (n-C18:0ACP) → acyl carrier protein + 1,2-dioctadecanoyl-sn-glycerol 3-phosphate  (cytoplasm)
   Genes: AYS60_RS05950 or WP_000841254.1

134. glycerol-3-phosphate acyltransferase (C18:1) (G3PAT181), EC 2.3.1.15
   Glycerol 3-phosphate + cis-octadec-11-enoyl-[acyl-carrier protein] (n-C18:1) → 1-octadec-11-enoyl-sn-glycerol 3-phosphate + acyl carrier protein  (cytoplasm)
   Genes: WP_001873444.1 or (AYS60_RS00465 and AYS60_RS06575)

135. 1-octadec-7-enoyl-sn-glycerol 3-phosphate O-acyltransferase (n-C18:1) (AGPAT181), EC 2.3.1.51
   1-octadec-11-enoyl-sn-glycerol 3-phosphate + cis-octadec-11-enoyl-[acyl-carrier protein] (n-C18:1) → acyl carrier protein + 1,2-dioctadec-11-enoyl-sn-glycerol 3-phosphate  (cytoplasm)
   Genes: AYS60_RS05950 or WP_000841254.1

136. Glycerol-3-Phosphate Dehydrogenase (NAD) (G3PD1), EC 1.1.1.94
   Glycerol 3-phosphate + NAD+ ⇌ Dihydroxyacetone phosphate + H+ + NADH  (cytoplasm)
   Genes: AYS60_RS04915 or AYS60_RS04915

137. glycerol-3-phosphate dehydrogenase (NADP) (G3PD2), EC 1.1.1.94
   Glycerol 3-phosphate + NADP+ → Dihydroxyacetone phosphate + H+ + NADPH  (cytoplasm)
   Genes: AYS60_RS04915 or AYS60_RS04915

138. Phosphatidylcholine:Sterol O-Acyltransferase (HMR_0634), EC 2.3.1.43
   cholesterol + Phosphatidylcholine → lysophosphatidylcholine + cholesterol ester  (cytoplasm)
   Genes: WP_000491854.1 or AYS60_RS03155

139. Lysolecithin 2,3-acylmutase (LPCHOL23AM)
   2-Acyl-Sn-Glycero-3-Phosphocholine ⇌ lysophosphatidylcholine  (cytoplasm)
   Genes: AYS60_RS05585 or AYS60_RS07605 or WP_000688469.1

140. anteisoheptadecanoyl-Diacylglycerol kinase (IAHDGK), EC 2.7.1.107
   1,2-Dianteisoheptadecanoyl-sn-glycerol + ATP → ADP + H+ + 1,2-dianteisoheptadecanoyl-sn-glycerol 3-phosphate (14-methyl-hexadecanoyl, anteiso-C17)  (cytoplasm)
   Genes: WP_001279257.1 or AYS60_RS03635

141. anteisopentadecanoyl-Diacylglycerol kinase (IAPDGK), EC 2.7.1.107
   1,2-Dianteisopentadecanoyl-sn-glycerol + ATP → ADP + H+ + 1,2-dianteisopentadecanoyl-sn-glycerol 3-phosphate (12-methyl-tetradecanoyl, anteiso-C15)  (cytoplasm)
   Genes: AYS60_RS03635 or WP_001279257.1

142. isoheptadecanoyl-Diacylglycerol kinase (IHDGK), EC 2.7.1.107
   1,2-Diisoheptadecanoyl-sn-glycerol + ATP → ADP + H+ + 1,2-diisoheptadecanoyl-sn-glycerol 3-phosphate (15-methyl-hexadecanoyl, iso-C17)  (cytoplasm)
   Genes: WP_001279257.1 or AYS60_RS03635

143. isohexadecanoyl-Diacylglycerol kinase (IHXDGK), EC 2.7.1.107
   1,2-Diisohexadecanoyl-sn-glycerol + ATP → ADP + H+ + 1,2-diisohexadecanoyl-sn-glycerol 3-phosphate (14-methyl-pentadecanoyl, iso-C16)  (cytoplasm)
   Genes: AYS60_RS03635 or WP_001279257.1

144. isopentadecanoyl-Diacylglycerol kinase (IPDGK), EC 2.7.1.107
   1,2-Diisopentadecanoyl-sn-glycerol + ATP → ADP + H+ + 1,2-diisopentadecanoyl-sn-glycerol 3-phosphate (13-methyl-tetradecanoyl, iso-C15)  (cytoplasm)
   Genes: AYS60_RS03635 or WP_001279257.1

145. isotetradecanoyl-Diacylglycerol kinase (ITDGK), EC 2.7.1.107
   1,2-Diisotetradecanoyl-sn-glycerol + ATP → ADP + H+ + 1,2-diisotetradecanoyl-sn-glycerol 3-phosphate (12-methyl-tridecanoyl, iso-C14)  (cytoplasm)
   Genes: WP_001279257.1 or AYS60_RS03635

146. CTP:N-methylethanolamine-phosphate cytidylyltransferase (MEAPCT)
   N-methylethanolaminium phosphate(1-) + CTP + H+ ⇌ CDP-N-methylethanolamine + Diphosphate  (cytoplasm)
   Genes: AYS60_RS01570

147. Phosphoethanolamine Cytidyltransferase (PETHCT), EC 2.7.7.14
   CTP + O-phosphonatoethanaminium(1-) + H+ → CDP-ethanolamine(1-) + Diphosphate  (cytoplasm)
   Genes: AYS60_RS05895

148. Alkyl Acylglycerol Phosphoethanolamine Transferase (AGLPET)
   1-alkyl 2-acylglycerol + CDP-ethanolamine(1-) + H+ → 1-alkyl 2-acylglycerol 3-phosphoethanolamine + CMP + H2O  (cytoplasm)
   Genes: WP_000967111.1 or AYS60_RS02625